A KEGG organism pathway
Organism: Chlamydia trachomatis L1/224 (Prokaryotes > Bacteria > Chlamydiota > Chlamydia)
Derived from the reference map by orthology, which does not show that the pathway is active here.

Reaction sequence 1
1. L-Glutamate => L-Glutamyl-tRNA(Glu). tRNA(Glu) + L-Glutamate + ATP <=> L-Glutamyl-tRNA(Glu) + Diphosphate + AMP (R05578, EC 6.1.1.17). Catalysed by glutamyl-tRNA synthetase: L1224_00465.
2. L-Glutamyl-tRNA(Glu) => (S)-4-Amino-5-oxopentanoate. L-Glutamyl-tRNA(Glu) + NADPH + H+ <=> (S)-4-Amino-5-oxopentanoate + tRNA(Glu) + NADP+ (R04109, EC 1.2.1.70). Catalysed by glutamyl-tRNA reductase: L1224_00697.
3. (S)-4-Amino-5-oxopentanoate => 5-Aminolevulinate. 5-Aminolevulinate <=> (S)-4-Amino-5-oxopentanoate (R02272, EC 5.4.3.8). Catalysed by glutamate-1-semialdehyde 2,1-aminomutase: L1224_00213.
4. 5-Aminolevulinate => Porphobilinogen. 2 5-Aminolevulinate <=> Porphobilinogen + 2 H2O (R00036, EC 4.2.1.24). Catalysed by porphobilinogen synthase: L1224_00665.
5. Porphobilinogen => Hydroxymethylbilane. 4 Porphobilinogen + H2O <=> Hydroxymethylbilane + 4 Ammonia (R00084, EC 2.5.1.61). Catalysed by hydroxymethylbilane synthase: L1224_00304.
6. Hydroxymethylbilane => Uroporphyrinogen III. Hydroxymethylbilane <=> Uroporphyrinogen III + H2O (R03165, EC 4.2.1.75). Catalysed by uroporphyrinogen-III synthase: L1224_00452.
7. Uroporphyrinogen III => Coproporphyrinogen III. Uroporphyrinogen III <=> Coproporphyrinogen III + 4 CO2 (R03197, EC 4.1.1.37). Catalysed by uroporphyrinogen decarboxylase: L1224_00792.
8. Coproporphyrinogen III => Protoporphyrinogen IX. Coproporphyrinogen III + 2 S-Adenosyl-L-methionine <=> Protoporphyrinogen IX + 2 CO2 + 2 L-Methionine + 2 5'-Deoxyadenosine (R06895, EC 1.3.98.3). Catalysed by oxygen-independent coproporphyrinogen III oxidase: L1224_00791.
9. Protoporphyrinogen IX => Protoporphyrin. Protoporphyrinogen IX + 3 Oxygen <=> Protoporphyrin + 3 Hydrogen peroxide (R03222, EC 1.3.3.4). Catalysed by protoporphyrinogen/coproporphyrinogen III oxidase: L1224_00790.
10. Protoporphyrin => Heme. Protoporphyrin + Fe2+ <=> Heme + 2 H+ (R00310, EC 4.98.1.1). Catalysed by protoporphyrin/coproporphyrin ferrochelatase: L1224_00510.

Reaction sequence 2 (genes listed for only part of it)
1. L-Glutamyl-tRNA(Glu) => (S)-4-Amino-5-oxopentanoate. Reaction R04109 (L1224_00697), as in step 2 of reaction sequence 1.
2. (S)-4-Amino-5-oxopentanoate => 5-Aminolevulinate. Reaction R02272 (L1224_00213), as in step 3 of reaction sequence 1.
3. 5-Aminolevulinate => Porphobilinogen. Reaction R00036 (L1224_00665), as in step 4 of reaction sequence 1.
4. Porphobilinogen => Hydroxymethylbilane. Reaction R00084 (L1224_00304), as in step 5 of reaction sequence 1.
5. Hydroxymethylbilane => Uroporphyrinogen III. Reaction R03165 (L1224_00452), as in step 6 of reaction sequence 1.
6. Uroporphyrinogen III => Coproporphyrinogen III. Reaction R03197 (L1224_00792), as in step 7 of reaction sequence 1.
7. Coproporphyrinogen III => Coproporphyrin III. Coproporphyrinogen III + 3 Oxygen <=> Coproporphyrin III + 3 Hydrogen peroxide (R04178, EC 1.3.3.15). Catalysed by protoporphyrinogen/coproporphyrinogen III oxidase: L1224_00790.
8. Coproporphyrin III => Fe-coproporphyrin III. Fe-coproporphyrin III + 2 H+ <=> Coproporphyrin III + Fe2+ (R11329, EC 4.99.1.9). Catalysed by protoporphyrin/coproporphyrin ferrochelatase: L1224_00510.
9. Fe-coproporphyrin III => Heme. Reaction R11522. No gene is listed for this step.

Further reactions
- Uroporphyrinogen I => Coproporphyrinogen I. Uroporphyrinogen I <=> Coproporphyrinogen I + 4 CO2 (R04972, EC 4.1.1.37). Catalysed by uroporphyrinogen decarboxylase: L1224_00792.

This pathway is Porphyrin metabolism - Chlamydia trachomatis L1/224.
KEGG pathway ctlx00860
Class: Metabolism > Metabolism of cofactors and vitamins

Modules complete in this genome
- Heme biosynthesis, plants and bacteria, glutamate => heme (M00121)
